BiGGr 562_55805: Arginine and proline metabolism
Organism: Escherichia coli (genome 562.55805)
38 reactions and 39 genes.
The model file names no subsystems; reactions are grouped by the subsystem or pathway that their identifiers have in BiGG, VMH, KEGG or MetaCyc, so a group may be only a fragment of its pathway.

1. acetylornithine deacetylase, EC 3.5.1.14, 3.5.1.16
   N(2)-acetyl-L-ornithine + H2O => acetate + L-ornithinium(1+)  (cytosol)
   Genes: ALJNPMLL_04508

2. ornithine carbamoyltransferase
   carbamoyl phosphate(2-) + L-ornithinium(1+) <=> L-citrulline + hydron + phosphate  (cytosol)
   Genes: ALJNPMLL_04195 or ALJNPMLL_04195

3. argininosuccinate synthase, EC 6.3.4.5
   L-aspartate(1-) + ATP(4-) + L-citrulline => adenosine 5'-monophosphate(2-) + (N(omega)-L-arginino)succinate(1-) + hydron + diphosphate(3-)  (cytosol)
   Genes: ALJNPMLL_00637

4. argininosuccinate lyase, EC 4.3.2.1
   (N(omega)-L-arginino)succinate(1-) <=> L-argininium(1+) + fumarate(2-)  (cytosol)
   Genes: ALJNPMLL_04505

5. arginine decarboxylase, EC 4.1.1.19
   L-argininium(1+) + hydron => agmatinium(2+) + CO2  (cytosol)
   Genes: ALJNPMLL_04335

6. agmatinase, EC 3.5.3.11
   agmatinium(2+) + H2O => 1,4-butanediammonium + carbamimidic acid  (cytosol)
   Genes: ALJNPMLL_00885

7. Putrescine Transaminase, EC 2.6.1.29, 2.6.1.82
   2-oxoglutarate(2-) + 1,4-butanediammonium => 4-ammoniobutanal + L-glutamate(1-)  (cytosol)
   Genes: ALJNPMLL_00738

8. Aminobutyraldehyde dehydrogenase, EC 1.2.1.-, 1.2.1.19, 1.2.1.3
   4-ammoniobutanal + H2O + NAD(1-) => gamma-aminobutyric acid + 2 hydron + NADH(2-)  (cytosol)
   Genes: ALJNPMLL_02547

9. 4-aminobutyrate transaminase, EC 2.6.1.19
   gamma-aminobutyric acid + 2-oxoglutarate(2-) => L-glutamate(1-) + 4-oxobutanoate  (cytosol)
   Genes: ALJNPMLL_01218 or ALJNPMLL_02637

10. acetylornithine transaminase, EC 2.6.1.11
   N(2)-acetyl-L-ornithine + 2-oxoglutarate(2-) <=> 2-acetamido-5-oxopentanoate + L-glutamate(1-)  (cytosol)
   Genes: ALJNPMLL_02179 or ALJNPMLL_00461 or ALJNPMLL_01218 or ALJNPMLL_02637

11. N-acetyl-g-glutamyl-phosphate reductase, EC 1.2.1.38
   2-acetamido-5-oxopentanoate + NADP(3-) + phosphate <=> N-acetyl-L-gamma-glutamyl phosphate(3-) + hydron + NADPH(4-)  (cytosol)
   Genes: ALJNPMLL_04507

12. glutamate-5-semialdehyde dehydrogenase, EC 1.2.1.41
   L-gamma-glutamyl phosphate(2-) + hydron + NADPH(4-) => L-glutamic 5-semialdehyde zwitterion + NADP(3-) + phosphate  (cytosol)
   Genes: ALJNPMLL_03797

13. L-glutamate 5-semialdehyde dehydratase (spontaneous)
   L-glutamic 5-semialdehyde zwitterion => (S)-1-pyrroline-5-carboxylate + H2O + hydron  (cytosol)
   Genes: none (spontaneous)

14. adenosylmethionine decarboxylase, EC 4.1.1.50
   (S)-S-adenosyl-L-methionine + hydron => S-adenosylmethioninaminium + CO2  (cytosol)
   Genes: ALJNPMLL_03945

15. spermidine synthase, EC 2.5.1.16
   S-adenosylmethioninaminium + 1,4-butanediammonium => 5'-S-methyl-5'-thioadenosine + hydron + spermidine(3+)  (cytosol)
   Genes: ALJNPMLL_03944

16. methylthioadenosine nucleosidase, EC 3.2.2.16, 3.2.2.9
   5'-S-methyl-5'-thioadenosine + H2O => S-methyl-5-thio-D-ribofuranose + adenine  (cytosol)
   Genes: ALJNPMLL_03906

17. pyrroline-5-carboxylate reductase, EC 1.5.1.2
   (S)-1-pyrroline-5-carboxylate + 2 hydron + NADPH(4-) => NADP(3-) + L-proline  (cytosol)
   Genes: ALJNPMLL_03689

18. succinate-semialdehyde dehydrogenase (NADP), EC 1.2.1.16, 1.2.1.79
   H2O + NADP(3-) + 4-oxobutanoate => 2 hydron + NADPH(4-) + succinate(2-)  (cytosol)
   Genes: ALJNPMLL_02442 or ALJNPMLL_01219

19. Succinylarginine dihydrolase, EC 3.5.3.23
   2 H2O + 2 hydron + N(2)-(3-carboxylatopropionyl)-L-arginine(1-) => CO2 + 2 ammonium + N(2)-succinyl-L-ornithinate(1-)  (cytosol)
   Genes: ALJNPMLL_02182

20. Succinylornithine transaminase, EC 2.6.1.81
   2-oxoglutarate(2-) + N(2)-succinyl-L-ornithinate(1-) => L-glutamate(1-) + N-succinyl-L-glutamic 5-semialdehyde(2-)  (cytosol)
   Genes: ALJNPMLL_02179

21. glutamate 5-kinase, EC 2.7.2.11
   ATP(4-) + L-glutamate(1-) => ADP(3-) + L-gamma-glutamyl phosphate(2-)  (cytosol)
   Genes: ALJNPMLL_03798

22. N-acetylglutamate synthase, EC 2.3.1.1
   acetyl-CoA(4-) + L-glutamate(1-) => N-acetyl-L-glutamate(2-) + coenzyme A(4-) + hydron  (cytosol)
   Genes: ALJNPMLL_01033

23. acetylglutamate kinase, EC 2.7.2.8
   N-acetyl-L-glutamate(2-) + ATP(4-) => N-acetyl-L-gamma-glutamyl phosphate(3-) + ADP(3-)  (cytosol)
   Genes: ALJNPMLL_04506

24. Ornithine Decarboxylase, EC 4.1.1.17
   hydron + L-ornithinium(1+) => CO2 + 1,4-butanediammonium  (cytosol)
   Genes: ALJNPMLL_00858 or ALJNPMLL_03346

25. Succinylglutamic semialdehyde dehydrogenase, EC 1.2.1.71
   H2O + NAD(1-) + N-succinyl-L-glutamic 5-semialdehyde(2-) => 2 hydron + NADH(2-) + N-(3-carboxylatopropanoyl)-L-glutamate(3-)  (cytosol)
   Genes: ALJNPMLL_02181

26. Succinylglutamate desuccinylase, EC 3.5.1.96
   H2O + N-(3-carboxylatopropanoyl)-L-glutamate(3-) => L-glutamate(1-) + succinate(2-)  (cytosol)
   Genes: ALJNPMLL_02183

27. Proline dehydrogenase (q8)
   L-proline + ubiquinone-8 => (S)-1-pyrroline-5-carboxylate + hydron + ubiquinol-8  (cytosol)
   Genes: ALJNPMLL_02917

28. 1-pyrroline-5-carboxylate dehydrogenase, EC 1.2.1.88, 1.5.1.12
   (S)-1-pyrroline-5-carboxylate + 2 H2O + NAD(1-) => L-glutamate(1-) + hydron + NADH(2-)  (cytosol)
   Genes: ALJNPMLL_02917

29. Glutathionylspermidine synthetase, EC 6.3.1.8, 6.3.1.9
   ATP(4-) + glutathionate(1-) + spermidine(3+) => ADP(3-) + glutathionylspermidinium(2+) + hydron + phosphate  (cytosol)
   Genes: ALJNPMLL_00820

30. Glutathionylspermidine amidase, EC 3.5.1.-, 3.5.1.78
   glutathionylspermidinium(2+) + H2O => glutathionate(1-) + spermidine(3+)  (cytosol)
   Genes: ALJNPMLL_00820

31. Spermidine acetyltransferase, EC 2.3.1.57
   acetyl-CoA(4-) + spermidine(3+) => N(1)-acetylspermidinium(2+) + coenzyme A(4-) + hydron  (cytosol)
   Genes: ALJNPMLL_02347

32. Spermidine acetyltransferase (N8), EC 2.3.1.57, 2.6.1.29
   acetyl-CoA(4-) + spermidine(3+) => coenzyme A(4-) + hydron + N(8)-acetylspermidinium(2+)  (cytosol)
   Genes: ALJNPMLL_02347

33. aminopropylcadaverine synthase, EC 2.5.1, 2.5.1.16
   cadaverine(2+) + S-adenosylmethioninaminium => 5'-S-methyl-5'-thioadenosine + hydron + aminopropylcadaverine(3+)  (cytosol)
   Genes: ALJNPMLL_03944

34. succinate-semialdehyde dehydrogenase (NAD), EC 1.2.1.16, 1.2.1.24
   H2O + NAD(1-) + 4-oxobutanoate => 2 hydron + NADH(2-) + succinate(2-)  (cytosol)
   Genes: ALJNPMLL_02442

35. Arginine succinyltransferase, EC 2.3.1.109
   L-argininium(1+) + succinyl-CoA(5-) => coenzyme A(4-) + hydron + N(2)-(3-carboxylatopropionyl)-L-arginine(1-)  (cytosol)
   Genes: ALJNPMLL_02180

36. carbamoyl-phosphate synthase (glutamine-hydrolysing), EC 6.3.5.5
   2 ATP(4-) + L-glutamine + H2O + hydrogencarbonate => 2 ADP(3-) + carbamoyl phosphate(2-) + L-glutamate(1-) + 2 hydron + phosphate  (cytosol)
   Genes: ALJNPMLL_04022 and ALJNPMLL_04021

37. arginine decarboxylase, EC 4.1.1.19
   L-argininium(1+) + hydron => agmatinium(2+) + CO2  (periplasm)
   Genes: ALJNPMLL_00883

38. aminopeptidase (pro-gly)
   H2O + L-prolinylglycine zwitterion => glycine + L-proline  (cytosol)
   Genes: ALJNPMLL_01393 or ALJNPMLL_03046 or ALJNPMLL_04189 or ALJNPMLL_03803

Genes: ALJNPMLL_03797, ALJNPMLL_00738, ALJNPMLL_01218, ALJNPMLL_02637, ALJNPMLL_02442, ALJNPMLL_03945, ALJNPMLL_00885, ALJNPMLL_04335, ALJNPMLL_00637, ALJNPMLL_04507, ALJNPMLL_03944, ALJNPMLL_04508, ALJNPMLL_02180, ALJNPMLL_02183, ALJNPMLL_00820, ALJNPMLL_02917, ALJNPMLL_02347, ALJNPMLL_03689, ALJNPMLL_04195, ALJNPMLL_02179, ALJNPMLL_02181, ALJNPMLL_00461, ALJNPMLL_04505, ALJNPMLL_04022, ALJNPMLL_04021, ALJNPMLL_03798, ALJNPMLL_01219, ALJNPMLL_00883, ALJNPMLL_04506, ALJNPMLL_02182, ALJNPMLL_02547, ALJNPMLL_03906, ALJNPMLL_01033, ALJNPMLL_00858, ALJNPMLL_03346, ALJNPMLL_01393, ALJNPMLL_03046, ALJNPMLL_04189, ALJNPMLL_03803